all_models_refined (auz107/DS_Lab): Glycerolipid Synthesis
Organism: Cryptosporidium hominis
4 reactions.
The model file names no subsystems; reactions are grouped by the subsystem or pathway that their identifiers have in BiGG, VMH, KEGG or MetaCyc, so a group may be only a fragment of its pathway.

1. DASYN HP, EC 2.7.7.41
   H+ + CTP C9H12N3O14P3 + Phosphatidic acid Hp specific ⇌ Diphosphate + CDP-Diacylglycerol Hp specific  (cytosol)

2. PSSA HP, EC 2.7.8.8
   ser-L + CDP-Diacylglycerol Hp specific ⇌ H+ + CMP C9H12N3O8P + Phosphatidylserine Hp specific  (cytosol)

3. PEPT HP
   H+ + CMP C9H12N3O8P + Phosphatidylethanolamine Hp specific ⇌ CDPethanolamine C11H19N4O11P2 + 1,2-Diacylglycerol Hp specific  (cytosol)

4. PSD HP, EC 4.1.1.65
   H+ + Phosphatidylserine Hp specific → CO2 + Phosphatidylethanolamine Hp specific  (cytosol)